# Cardiolipin Biosynthesis CL(18:0/20:1(13Z)/22:1(13Z)/22:1(13Z)) (SMP0081512, PW082528)

Organism: Arabidopsis thaliana
Category: Metabolic

## Description
Cardiolipin (CL) is an important component of the inner mitochondrial membrane, and it is essential for the optimal function of numerous enzymes that are involved in mitochondrial energy metabolism (Wikipedia). Cardiolipin biosynthesis occurs mainly in the mitochondria. All membrane-localized enzymes are coloured dark green in the image. First, dihydroxyacetone phosphate (or glycerone phosphate) from glycolysis is used by the chloroplastic enzyme glycerol-3-phosphate dehydrogenase [NAD(+)] to synthesize sn-glycerol 3-phosphate. Second, the mitochondrial enzyme glycerol-3-phosphate acyltransferase esterifies an acyl-group to the sn-1 position of sn-glycerol 3-phosphate to form 1-acyl-sn-glycerol 3-phosphate (lysophosphatidic acid or LPA). Third, the enzyme 1-acyl-sn-glycerol-3-phosphate acyltransferase converts LPA into phosphatidic acid (PA or 1,2-diacyl-sn-glycerol 3-phosphate) by esterifying an acyl-group to the sn-2 position of the glycerol backbone. PA is then transferred to the inner mitochondrial membrane to continue cardiolipin synthesis. Fourth, magnesium-dependent phosphatidate cytidylyltransferase catalyzes the conversion of PA into CDP-diacylglycerol. Fifth, CDP-diacylglycerol--glycerol-3-phosphate 3-phosphatidyltransferase synthesizes phosphatidylglycerophosphate (PGP). Sixth, phosphatidylglycerophosphatase and protein-tyrosine phosphatase dephosphorylates PGP to form phosphatidylglycerol (PG). Last, cardiolipin synthase catalyzes the synthesis of cardiolipin by transferring a phosphatidyl group from a second CDP-diacylglycerol to PG. It requires a divalent metal cation cofactor.

## Reactions
1. NADH + Dihydroxyacetone phosphate + Hydrogen Ion => NAD + Glycerol 3-phosphate; enzyme: Glycerol-3-phosphate dehydrogenase [NAD(+)], chloroplastic (DHAPRD)
2. Stearoyl-CoA + Glycerol 3-phosphate => Coenzyme A + LPA(18:0/0:0); enzyme: glycerol-3-phosphate acyltransferase 1 (GPAT1)
3. Paullinoyl-CoA + LPA(18:0/0:0) => Coenzyme A + PA(18:0/20:1(13Z)); enzyme: 1-acyl-sn-glycerol-3-phosphate acyltransferase 3 (LPAT3)
4. Transport: PA(18:0/20:1(13Z)) [Mitochondrial Outer Membrane] => PA(18:0/20:1(13Z)) [Mitochondrial Inner Membrane]
5. PA(18:0/20:1(13Z)) + Cytidine triphosphate => CDP-DG(18:0/20:1(13Z)) + Pyrophosphate; enzyme: Phosphatidate cytidylyltransferase 1 (CDS1); EC 2.7.7.41
6. CDP-DG(18:0/20:1(13Z)) + Glycerol 3-phosphate => Cytidine monophosphate + PGP(18:0/20:1(13Z)); enzyme: CDP-diacylglycerol--glycerol-3-phosphate 3-phosphatidyltransferase 1, chloroplastic (PGP1); EC 2.7.8.5
7. Water + PGP(18:0/20:1(13Z)) => PG(18:0/20:1(13Z)) + Phosphate; enzyme: Putative dual specificity protein phosphatase DSP8 (AT2G35680)
8. PG(18:0/20:1(13Z)) + CDP-DG(22:1(13Z)/22:1(13Z)) => Cytidine monophosphate + CL(18:0/20:1(13Z)/22:1(13Z)/22:1(13Z)); enzyme: Cardiolipin synthase (CMP-forming), mitochondrial (CLS)

## Linked pathways
Glycolysis via Dihydroxyacetone phosphate

## Proteins
Cardiolipin synthase (CMP-forming), mitochondrial (CLS, Q93YW7); Phosphatidate cytidylyltransferase 1 (CDS1, O04928); 1-acyl-sn-glycerol-3-phosphate acyltransferase 3 (LPAT3, Q9SYC8); Putative dual specificity protein phosphatase DSP8 (AT2G35680, Q9ZQP1); glycerol-3-phosphate acyltransferase 1 (GPAT1, Q9SHJ5); CDP-diacylglycerol--glycerol-3-phosphate 3-phosphatidyltransferase 1, chloroplastic (PGP1, O80952); Glycerol-3-phosphate dehydrogenase [NAD(+)] 1, chloroplastic (DHAPRD, Q9SCX9)

## Metabolites
CDP-DG(18:0/20:1(13Z)); CDP-DG(22:1(13Z)/22:1(13Z)); CL(18:0/20:1(13Z)/22:1(13Z)/22:1(13Z)); Coenzyme A; Cytidine monophosphate; Cytidine triphosphate; Dihydroxyacetone phosphate; Glycerol 3-phosphate; Hydrogen Ion; LPA(18:0/0:0); NAD; NADH; PA(18:0/20:1(13Z)); PG(18:0/20:1(13Z)); PGP(18:0/20:1(13Z)); Paullinoyl-CoA; Phosphate; Pyrophosphate; Stearoyl-CoA; Water